One subsystem of AGORA2 Providencia alcalifaciens RIMD 1656011, a genome-scale metabolic model of Providencia alcalifaciens RIMD 1656011, version 2.01: 6 reactions and 7 genes.
Reactions are grouped by the subsystem they have in other AGORA2 strains.

1. malate decarboxylating oxidoreductase (decarboxylating), EC 1.1.1.83
   D-Malate + NAD+ -> CO2 + NADH + Pyruvate  (cytoplasm)
   Genes: HMPREF1565_RS09170

2. acetoacetyl-CoA reductase reversible
   Acetoacetyl-CoA + H+ + NADPH -> (S)-3-hydroxybutanoyl-CoA(4-) + NADP+  (cytoplasm)
   Genes: HMPREF1565_RS01435

3. (S)-3-Hydroxybutanoyl-coa[c] 3-epimerase, EC 5.1.2.3
   (S)-3-hydroxybutanoyl-CoA(4-) <-> (R)-3-hydroxybutanoyl-CoA(4-)  (cytoplasm)
   Genes: HMPREF1565_RS12070 or HMPREF1565_RS00030

4. succinate-semialdehyde dehydrogenase (NADP), reversible, EC 1.2.1.16
   H2O + NADP+ + Succinic semialdehyde <-> 2 H+ + NADPH + Succinate  (cytoplasm)
   Genes: HMPREF1565_RS08345

5. acyl-CoA dehydrogenase (butanoyl-CoA), EC 1.3.8.1
   crotonoyl-CoA(4-) + H+ + NADH <-> Butanoyl-CoA + NAD+  (cytoplasm)
   Genes: HMPREF1565_RS06735

6. acyl-CoA dehydrogenase (butanoyl-CoA)
   Butanoyl-CoA + FAD -> crotonoyl-CoA(4-) + FADH2  (cytoplasm)
   Genes: HMPREF1565_RS16835

Subsystem: Butanoate metabolism